Membrane Lipid Metabolism in Pseudomonas otitidis DSM 17224
Subsystem of EMBL GEMs Pseudomonas otitidis DSM 17224, a genome-scale metabolic model of Pseudomonas otitidis DSM 17224. It holds 51 reactions and 34 genes.
The model file names no subsystems; reactions are grouped by the subsystem or pathway that their identifiers have in BiGG, VMH, KEGG or MetaCyc, so a group may be only a fragment of its pathway.

1. Acyl-CoA dehydrogenase (butanoyl-CoA) (ACOAD1f), EC 1.3.99.3
   Butanoyl-CoA + FAD <=> Crotonoyl-CoA + FADH2  (cytosol)
   Genes: WP_044410309.1 or WP_074970629.1 or WP_074970675.1 or WP_074971018.1 or WP_074971990.1 or PotMrB4_RS23995

2. 3-hydroxyacyl-CoA dehydratase (3-hydroxybutanoyl-CoA) (ECOAH1), EC 4.2.1.55
   (S)-3-Hydroxybutanoyl-CoA <=> Crotonoyl-CoA + H2O  (cytosol)
   Genes: fadB or WP_074970596.1 or WP_074970733.1 or WP_074972288.1

3. Acyl-CoA dehydrogenase (hexanoyl-CoA) (ACOAD2f), EC 1.3.99.3
   FAD + Hexanoyl-CoA (n-C6:0CoA) <=> FADH2 + Trans-Hex-2-enoyl-CoA  (cytosol)
   Genes: WP_044410309.1 or WP_074970629.1 or WP_074970675.1 or WP_074971018.1 or WP_074971990.1 or PotMrB4_RS23995

4. 3-hydroxyacyl-CoA dehydratase (3-hydroxyhexanoyl-CoA) (ECOAH2), EC 4.2.1.74
   (S)-3-Hydroxyhexanoyl-CoA <=> H2O + Trans-Hex-2-enoyl-CoA  (cytosol)
   Genes: fadB or WP_074970596.1 or WP_074970733.1 or WP_074972288.1

5. Acyl-CoA dehydrogenase (octanoyl-CoA) (ACOAD3f), EC 1.3.99.3
   FAD + Octanoyl-CoA (n-C8:0CoA) <=> FADH2 + Trans-Oct-2-enoyl-CoA  (cytosol)
   Genes: WP_074970629.1 or WP_074970675.1 or WP_074971018.1 or WP_074971990.1 or PotMrB4_RS23995

6. 3-hydroxyacyl-CoA dehydratase (3-hydroxyoctanoyl-CoA) (ECOAH3), EC 4.2.1.74
   (S)-3-Hydroxyoctanoyl-CoA <=> H2O + Trans-Oct-2-enoyl-CoA  (cytosol)
   Genes: fadB or WP_074970596.1 or WP_074970733.1 or WP_074972288.1

7. Acyl-CoA dehydrogenase (dodecanoyl-CoA) (ACOAD5f), EC 1.3.99.3
   Dodecanoyl-CoA (n-C12:0CoA) + FAD => Trans-Dodec-2-enoyl-CoA + FADH2  (cytosol)
   Genes: WP_074970629.1 or WP_074970675.1 or WP_074971018.1 or WP_074971990.1 or PotMrB4_RS23995

8. 3-hydroxyacyl-CoA dehydratase (3-hydroxydodecanoyl-CoA) (ECOAH5), EC 4.2.1.74
   (S)-3-Hydroxydodecanoyl-CoA <=> Trans-Dodec-2-enoyl-CoA + H2O  (cytosol)
   Genes: fadB or WP_074970596.1 or WP_074970733.1 or WP_074972288.1

9. Acyl-CoA dehydrogenase (tetradecanoyl-CoA) (ACOAD6f), EC 1.3.99.3
   FAD + Tetradecanoyl-CoA (n-C14:0CoA) <=> FADH2 + Trans-Tetradec-2-enoyl-CoA  (cytosol)
   Genes: WP_074970629.1 or WP_074970675.1 or WP_074971018.1 or WP_074971990.1 or PotMrB4_RS23995

10. 3-cis-2-trans-enoyl-CoA isomerase (CTECOAI6), EC 5.3.3.8
   Tetradecenoyl-CoA (n-C14:1CoA) <=> Trans-Tetradec-2-enoyl-CoA  (cytosol)
   Genes: WP_074970596.1 or WP_074970733.1 or WP_074972288.1 or WP_074972669.1

11. 3-hydroxyacyl-CoA dehydratase (3-hydroxytetradecanoyl-CoA) (ECOAH6), EC 4.2.1.74
   (S)-3-Hydroxytetradecanoyl-CoA <=> H2O + Trans-Tetradec-2-enoyl-CoA  (cytosol)
   Genes: fadB or WP_074970596.1 or WP_074970733.1 or WP_074972288.1

12. Acyl-CoA dehydrogenase (octadecanoyl-CoA) (ACOAD8f)
   FAD + Stearoyl-CoA (n-C18:0CoA) <=> FADH2 + Trans-Octadec-2-enoyl-CoA  (cytosol)
   Genes: WP_074970629.1 or WP_074970675.1 or WP_074971018.1 or PotMrB4_RS23995

13. 3-cis-2-trans-enoyl-CoA isomerase (CTECOAI8), EC 5.3.3.8
   Octadecenoyl-CoA (n-C18:1CoA) <=> Trans-Octadec-2-enoyl-CoA  (cytosol)
   Genes: WP_074970596.1 or WP_074970733.1 or WP_074972288.1 or WP_074972669.1

14. 3-hydroxyacyl-CoA dehydratase (3-hydroxyoctadecanoyl-CoA) (ECOAH8), EC 4.2.1.134
   (S)-3-Hydroxyoctadecanoyl-CoA <=> H2O + Trans-Octadec-2-enoyl-CoA  (cytosol)
   Genes: WP_074970596.1 or WP_074970733.1 or WP_074972288.1

15. 3-cis-2-trans-enoyl-CoA isomerase (CTECOAI7), EC 5.3.3.8
   Hexadecenoyl-CoA (n-C16:1CoA) <=> Trans-Hexadec-2-enoyl-CoA  (cytosol)
   Genes: WP_074970596.1 or WP_074970733.1 or WP_074972288.1 or WP_074972669.1

16. Acyl-CoA dehydrogenase (hexadecanoyl-CoA) (ACOAD7f), EC 1.3.99.3
   FAD + Palmitoyl-CoA (n-C16:0CoA) <=> FADH2 + Trans-Hexadec-2-enoyl-CoA  (cytosol)
   Genes: WP_074970629.1 or WP_074970675.1 or WP_074971018.1 or WP_074971990.1 or PotMrB4_RS23995

17. 3-hydroxyacyl-CoA dehydratase (3-hydroxyhexadecanoyl-CoA) (ECOAH7), EC 4.2.1.74
   (S)-3-Hydroxyhexadecanoyl-CoA <=> H2O + Trans-Hexadec-2-enoyl-CoA  (cytosol)
   Genes: fadB or WP_074970596.1 or WP_074970733.1 or WP_074972288.1

18. Acetyl-CoA C-acetyltransferase (ACACT1r), EC 2.3.1.9
   2 Acetyl-CoA <=> Acetoacetyl-CoA + CoA  (cytosol)
   Genes: PotMrB4_RS14135 or WP_044411084.1 or WP_074969409.1 or WP_074970040.1 or WP_074971764.1 or WP_074972491.1

19. 3-hydroxyacyl-CoA dehydrogenase (acetoacetyl-CoA) (HACD1), EC 1.1.1.35
   Acetoacetyl-CoA + H+ + NADH <=> (S)-3-Hydroxybutanoyl-CoA + NAD+  (cytosol)
   Genes: WP_074972288.1

20. 3-hydroxyacyl-CoA dehydrogenase (acetoacetyl-CoA) (HACD1i), EC 1.1.1.35
   (S)-3-Hydroxybutanoyl-CoA + NAD+ => Acetoacetyl-CoA + H+ + NADH  (cytosol)
   Genes: fadB or WP_074971441.1 or WP_074972288.1 or WP_074972669.1

21. 3-ketoacyl-CoA thiolase (KAT1), EC 2.3.1.9
   Acetoacetyl-CoA + CoA => 2 Acetyl-CoA  (cytosol)
   Genes: WP_044411084.1 or WP_074968599.1 or WP_074971440.1

22. Acetyl-CoA C-acyltransferase (butanoyl-CoA) (r) (ACACT2r), EC 2.3.1.9
   Acetyl-CoA + Butanoyl-CoA <=> 3-Oxohexanoyl-CoA + CoA  (cytosol)
   Genes: WP_044411084.1 or WP_074969409.1 or WP_074970040.1 or WP_074971764.1

23. 3-hydroxyacyl-CoA dehydrogenase (3-oxohexanoyl-CoA) (HACD2), EC 1.1.1.35
   3-Oxohexanoyl-CoA + H+ + NADH <=> (S)-3-Hydroxyhexanoyl-CoA + NAD+  (cytosol)
   Genes: WP_074972288.1

24. 3-hydroxyacyl-CoA dehydrogenase (3-oxohexanoyl-CoA) (HACD2i), EC 1.1.1.35
   (S)-3-Hydroxyhexanoyl-CoA + NAD+ => 3-Oxohexanoyl-CoA + H+ + NADH  (cytosol)
   Genes: fadB or WP_074971441.1 or WP_074972288.1 or WP_074972669.1

25. Acetyl-CoA C-acyltransferase (hexanoyl-CoA) (r) (ACACT3r), EC 2.3.1.9
   Acetyl-CoA + Hexanoyl-CoA (n-C6:0CoA) <=> 3-Oxooctanoyl-CoA + CoA  (cytosol)
   Genes: WP_044411084.1 or WP_074969409.1 or WP_074970040.1 or WP_074971764.1

26. 3-hydroxyacyl-CoA dehydrogenase (3-oxooctanoyl-CoA) (HACD3), EC 1.1.1.35
   3-Oxooctanoyl-CoA + H+ + NADH <=> (S)-3-Hydroxyoctanoyl-CoA + NAD+  (cytosol)
   Genes: WP_074972288.1

27. 3-hydroxyacyl-CoA dehydrogenase (3-oxooctanoyl-CoA) (HACD3i), EC 1.1.1.35
   (S)-3-Hydroxyoctanoyl-CoA + NAD+ => 3-Oxooctanoyl-CoA + H+ + NADH  (cytosol)
   Genes: fadB or WP_074971441.1 or WP_074972288.1 or WP_074972669.1

28. Acetyl-CoA C-acyltransferase (octanoyl-CoA) (r) (ACACT4r), EC 2.3.1.9
   Acetyl-CoA + Octanoyl-CoA (n-C8:0CoA) <=> 3-Oxodecanoyl-CoA + CoA  (cytosol)
   Genes: WP_044411084.1 or WP_074969409.1 or WP_074970040.1 or WP_074971764.1

29. 3-hydroxyacyl-CoA dehydrogenase (3-oxodecanoyl-CoA) (HACD4), EC 1.1.1.35
   3-Oxodecanoyl-CoA + H+ + NADH <=> (S)-3-Hydroxydecanoyl-CoA + NAD+  (cytosol)
   Genes: WP_074972288.1

30. 3-hydroxyacyl-CoA dehydratase (3-hydroxydecanoyl-CoA) (ECOAH4), EC 4.2.1.74
   (S)-3-Hydroxydecanoyl-CoA <=> Trans-Dec-2-enoyl-CoA + H2O  (cytosol)
   Genes: fadB or WP_074970596.1 or WP_074970733.1 or WP_074972288.1

31. Acyl-CoA dehydrogenase (decanoyl-CoA) (ACOAD4f), EC 1.3.99.3
   Decanoyl-CoA (n-C10:0CoA) + FAD <=> Trans-Dec-2-enoyl-CoA + FADH2  (cytosol)
   Genes: WP_074970629.1 or WP_074970675.1 or WP_074971018.1 or WP_074971990.1 or PotMrB4_RS23995

32. 3-hydroxyacyl-CoA dehydrogenase (3-oxodecanoyl-CoA) (HACD4i), EC 1.1.1.35
   (S)-3-Hydroxydecanoyl-CoA + NAD+ => 3-Oxodecanoyl-CoA + H+ + NADH  (cytosol)
   Genes: fadB or WP_074971441.1 or WP_074972288.1 or WP_074972669.1

33. Acetyl-CoA C-acyltransferase (dodecanoyl-CoA) (r) (ACACT6r), EC 2.3.1.9
   Acetyl-CoA + Dodecanoyl-CoA (n-C12:0CoA) <=> 3-Oxotetradecanoyl-CoA + CoA  (cytosol)
   Genes: WP_044411084.1 or WP_074969409.1 or WP_074970040.1 or WP_074971764.1

34. 3-hydroxyacyl-CoA dehydrogenase (3-oxotetradecanoyl-CoA) (HACD6), EC 1.1.1.35
   3-Oxotetradecanoyl-CoA + H+ + NADH <=> (S)-3-Hydroxytetradecanoyl-CoA + NAD+  (cytosol)
   Genes: WP_074972288.1

35. 3-hydroxyacyl-CoA dehydrogenase (3-oxotetradecanoyl-CoA) (HACD6i), EC 1.1.1.35
   (S)-3-Hydroxytetradecanoyl-CoA + NAD+ => 3-Oxotetradecanoyl-CoA + H+ + NADH  (cytosol)
   Genes: fadB or WP_074971441.1 or WP_074972288.1 or WP_074972669.1

36. Acetyl-CoA C-acyltransferase (tetradecanoyl-CoA) (r) (ACACT7r), EC 2.3.1.9
   Acetyl-CoA + Tetradecanoyl-CoA (n-C14:0CoA) <=> 3-Oxohexadecanoyl-CoA + CoA  (cytosol)
   Genes: WP_044411084.1 or WP_074969409.1 or WP_074970040.1 or WP_074971764.1

37. 3-hydroxyacyl-CoA dehydrogenase (3-oxohexadecanoyl-CoA) (HACD7), EC 1.1.1.35
   3-Oxohexadecanoyl-CoA + H+ + NADH <=> (S)-3-Hydroxyhexadecanoyl-CoA + NAD+  (cytosol)
   Genes: WP_074972288.1

38. 3-hydroxyacyl-CoA dehydrogenase (3-oxohexadecanoyl-CoA) (HACD7i), EC 1.1.1.35
   (S)-3-Hydroxyhexadecanoyl-CoA + NAD+ => 3-Oxohexadecanoyl-CoA + H+ + NADH  (cytosol)
   Genes: fadB or WP_074971441.1 or WP_074972288.1 or WP_074972669.1

39. Acetyl-CoA acyltransferase (hexadecanoyl-CoA), (r) (ACACT8r)
   3-Oxooctadecanoyl-CoA + CoA <=> Acetyl-CoA + Palmitoyl-CoA (n-C16:0CoA)  (cytosol)
   Genes: WP_044411084.1 or WP_074969409.1 or WP_074971764.1

40. Acetyl-CoA carboxylase (ACCOAC), EC 6.4.1.2
   Acetyl-CoA + ATP + Bicarbonate => ADP + H+ + Malonyl-CoA + Phosphate  (cytosol)
   Genes: accC and WP_044411158.1 and accD and WP_074971936.1

41. Malonyl-CoA-ACP transacylase (MCOATA), EC 2.3.1.86
   Acyl carrier protein + Malonyl-CoA <=> CoA + Malonyl-[acyl-carrier protein]  (cytosol)
   Genes: WP_074970099.1 or WP_074972371.1 or (acpP and WP_074972371.1)

42. Beta-ketoacyl-ACP synthase (KAS14), EC 2.3.1.86
   Acetyl-ACP + H+ + Malonyl-[acyl-carrier protein] => Acyl carrier protein + Acetoacetyl-ACP + CO2  (cytosol)
   Genes: PotMrB4_RS26070 or WP_074969117.1 or fabB or WP_074974133.1

43. Acetyl-CoA ACP transacylase (ACOATA), EC 2.3.1.86
   Acyl carrier protein + Acetyl-CoA <=> Acetyl-ACP + CoA  (cytosol)
   Genes: PotMrB4_RS26070 or WP_074969117.1 or fabB or WP_074974133.1 or (acpP and WP_074969117.1)

44. Beta-ketoacyl-ACP synthase (2) (KAS15), EC 2.3.1.180
   Acetyl-CoA + H+ + Malonyl-[acyl-carrier protein] => Acetoacetyl-ACP + CO2 + CoA  (cytosol)
   Genes: PotMrB4_RS26070 or WP_074969117.1 or WP_074974133.1

45. 3-hydroxy-myristoyl-ACP synthesis (KAS16)
   Dodecanoyl-ACP (n-C12:0ACP) + 2 H+ + Malonyl-[acyl-carrier protein] + NADPH => (R)-3-Hydroxytetradecanoyl-[acyl-carrier protein] + Acyl carrier protein + CO2 + NADP+  (cytosol)
   Genes: PotMrB4_RS26070 and WP_074971778.1

46. Malonyl-ACP decarboxylase (MACPD), EC 4.1.1.87
   H+ + Malonyl-[acyl-carrier protein] => Acetyl-ACP + CO2  (cytosol)
   Genes: PotMrB4_RS26070 or WP_074969117.1 or fabB or WP_074974133.1 or (WP_074972375.1 and WP_074972377.1)

47. Acetyl-CoA C-acyltransferase (decanoyl-CoA) (r) (ACACT5r), EC 2.3.1.9
   3-Oxododecanoyl-CoA + CoA => Acetyl-CoA + Decanoyl-CoA (n-C10:0CoA)  (cytosol)
   Genes: WP_044411084.1 or WP_074969409.1 or WP_074970040.1 or WP_074971764.1

48. 3-hydroxyacyl-CoA dehydrogenase (3-oxododecanoyl-CoA) (HACD5), EC 1.1.1.35
   3-Oxododecanoyl-CoA + H+ + NADH <=> (S)-3-Hydroxydodecanoyl-CoA + NAD+  (cytosol)
   Genes: WP_074972288.1

49. 3-hydroxyacyl-CoA dehydrogenase (3-oxododecanoyl-CoA) (HACD5i), EC 1.1.1.35
   (S)-3-Hydroxydodecanoyl-CoA + NAD+ => 3-Oxododecanoyl-CoA + H+ + NADH  (cytosol)
   Genes: fadB or WP_074971441.1 or WP_074972288.1 or WP_074972669.1

50. 3-hydroxyacyl-CoA dehydrogenase (3-oxooctadecanoyl-CoA), peroxisomal (HACD8), EC 1.1.1.35
   3-Oxooctadecanoyl-CoA + H+ + NADH <=> (S)-3-Hydroxyoctadecanoyl-CoA + NAD+  (cytosol)
   Genes: WP_074972288.1

51. 3-hydroxyacyl-CoA dehydrogenase (3-oxooctadecanoyl-CoA) (HACD8i), EC 1.1.1.35
   (S)-3-Hydroxyoctadecanoyl-CoA + NAD+ => 3-Oxooctadecanoyl-CoA + H+ + NADH  (cytosol)
   Genes: WP_074972288.1 or WP_074972669.1